One subsystem of 1461580.3 (emmamglass/ProbioticsAndWomensHealth), a genome-scale metabolic model of Neobacillus jeddahensis: 3 reactions and 2 genes.
The model file names no subsystems; reactions are grouped by the subsystem or pathway that their identifiers have in BiGG, VMH, KEGG or MetaCyc, so a group may be only a fragment of its pathway.
Gene identifiers with a prefix, such as nmk:CHR53_21560, appear to be sequence matches in KEGG and can belong to other species.

reaction | equation | compartment | EC | gene rule | PMID
D-Arginine:2-oxoglutarate aminotransferase | D-Arginine + 2-Oxo acid <=> 2-Oxo-5-guanidinopentanoate + D-Amino acid | cytosol | 2.6.1.21 | nmk:CHR53_21560 | -
D-Ornithine:2-oxoglutarate aminotransferase | D-Ornithine + 2-Oxo acid <=> 2-Oxo-5-aminovalerate + D-Amino acid | cytosol | 2.6.1.21 | nmk:CHR53_21560 | -
Ornithine Racemase | Ornithine <=> D-Ornithine | cytosol | 5.1.1.10, 5.1.1.12, 5.1.1.9 | grc:GI584_04210 | -

Subsystem: D-Arginine and D-ornithine metabolism